Reactions with no subsystem in Escherichia coli str. K-12 substr. MG1655 (part 81 of 165)
Subsystem of Merged_Matrix_Aarash_Sampling (opencobra/cobratoolbox), a genome-scale metabolic model of Escherichia coli str. K-12 substr. MG1655. It holds 21493 reactions and 207 genes.

reaction | equation | compartment | EC | gene rule | PMID
tl_elo_b3869_1_rib1 | 348 EF-G.GTP + 20 EF-Tu.GTP.ala1-tRNA + 6 EF-Tu.GTP.ala2-tRNA + 19 EF-Tu.GTP.arg1-tRNA + EF-Tu.GTP.argW-tRNA + 4 EF-Tu.GTP.argX-tRNA + 14 EF-Tu.GTP.asn1-tRNA + 20 EF-Tu.GTP.asp1-tRNA + 16 EF-Tu.GTP.gln1-tRNA + 7 EF-Tu.GTP.gln2-tRNA + 22 EF-Tu.GTP.glu1-tRNA + 18 EF-Tu.GTP.gly1-tRNA + 8 EF-Tu.GTP.glyU-tRNA + 10 EF-Tu.GTP.hisR-tRNA + 24 EF-Tu.GTP.ile1-tRNA + 25 EF-Tu.GTP.leu1-tRNA + 8 EF-Tu.GTP.leu2-tRNA + 7 EF-Tu.GTP.leuU-tRNA + 4 EF-Tu.GTP.leuW-tRNA + 9 EF-Tu.GTP.leuZ-tRNA + 7 EF-Tu.GTP.lys1-tRNA + 7 EF-Tu.GTP.met1-tRNA + 7 EF-Tu.GTP.phe1-tRNA + 13 EF-Tu.GTP.pro1-tRNA + 4 EF-Tu.GTP.pro2-tRNA + 3 EF-Tu.GTP.proL-tRNA + 2 EF-Tu.GTP.proM-tRNA + 2 EF-Tu.GTP.ser1-tRNA + EF-Tu.GTP.ser2-tRNA + 4 EF-Tu.GTP.ser3-tRNA + 3 EF-Tu.GTP.serT-tRNA + 10 EF-Tu.GTP.serV-tRNA + 9 EF-Tu.GTP.thr1-tRNA + 6 EF-Tu.GTP.thr3-tRNA + 2 EF-Tu.GTP.thrU-tRNA + EF-Tu.GTP.trpT-tRNA + 7 EF-Tu.GTP.tyr1-tRNA + 11 EF-Tu.GTP.val1-tRNA + 4 EF-Tu.GTP.val2-tRNA + 3 EF-Tu.GTP.val3-tRNA + 1740 mg2 + rib_ini_b3869_1 → rib_70_elo1_b3869_1_cplx | several | - | - | -
tl_elo_b3869_1_rib2 | 347 H2O + rib_70_elo1_b3869_1_cplx → 347 EF-G.GDP + 347 EF-Tu.GDP + 20 ala1_tRNA + 6 ala2_tRNA + 19 arg1_tRNA + argW_tRNA + 4 argX_tRNA + 14 asn1_tRNA + 20 asp1_tRNA + fmet_tRNA + 16 gln1_tRNA + 7 gln2_tRNA + 22 glu1_tRNA + 18 gly1_tRNA + 8 glyU_tRNA + 694 H+ + 10 hisR_tRNA + 24 ile1_tRNA + 25 leu1_tRNA + 8 leu2_tRNA + 7 leuU_tRNA + 4 leuW_tRNA + 9 leuZ_tRNA + 6 lys1_tRNA + 7 met1_tRNA + 1740 mg2 + 7 phe1_tRNA + 694 Phosphate + 13 pro1_tRNA + 4 pro2_tRNA + 3 proL_tRNA + 2 proM_tRNA + rib_70_elo2_b3869_1_cplx + 2 ser1_tRNA + ser2_tRNA + 4 ser3_tRNA + 3 serT_tRNA + 10 serV_tRNA + 9 thr1_tRNA + 6 thr3_tRNA + 2 thrU_tRNA + trpT_tRNA + 7 tyr1_tRNA + 11 val1_tRNA + 4 val2_tRNA + 3 val3_tRNA | several | - | - | -
tl_elo_b3869_20_rib1 | 6960 EF-G.GTP + 400 EF-Tu.GTP.ala1-tRNA + 120 EF-Tu.GTP.ala2-tRNA + 380 EF-Tu.GTP.arg1-tRNA + 20 EF-Tu.GTP.argW-tRNA + 80 EF-Tu.GTP.argX-tRNA + 280 EF-Tu.GTP.asn1-tRNA + 400 EF-Tu.GTP.asp1-tRNA + 320 EF-Tu.GTP.gln1-tRNA + 140 EF-Tu.GTP.gln2-tRNA + 440 EF-Tu.GTP.glu1-tRNA + 360 EF-Tu.GTP.gly1-tRNA + 160 EF-Tu.GTP.glyU-tRNA + 200 EF-Tu.GTP.hisR-tRNA + 480 EF-Tu.GTP.ile1-tRNA + 500 EF-Tu.GTP.leu1-tRNA + 160 EF-Tu.GTP.leu2-tRNA + 140 EF-Tu.GTP.leuU-tRNA + 80 EF-Tu.GTP.leuW-tRNA + 180 EF-Tu.GTP.leuZ-tRNA + 140 EF-Tu.GTP.lys1-tRNA + 140 EF-Tu.GTP.met1-tRNA + 140 EF-Tu.GTP.phe1-tRNA + 260 EF-Tu.GTP.pro1-tRNA + 80 EF-Tu.GTP.pro2-tRNA + 60 EF-Tu.GTP.proL-tRNA + 40 EF-Tu.GTP.proM-tRNA + 40 EF-Tu.GTP.ser1-tRNA + 20 EF-Tu.GTP.ser2-tRNA + 80 EF-Tu.GTP.ser3-tRNA + 60 EF-Tu.GTP.serT-tRNA + 200 EF-Tu.GTP.serV-tRNA + 180 EF-Tu.GTP.thr1-tRNA + 120 EF-Tu.GTP.thr3-tRNA + 40 EF-Tu.GTP.thrU-tRNA + 20 EF-Tu.GTP.trpT-tRNA + 140 EF-Tu.GTP.tyr1-tRNA + 220 EF-Tu.GTP.val1-tRNA + 80 EF-Tu.GTP.val2-tRNA + 60 EF-Tu.GTP.val3-tRNA + 34800 mg2 + rib_ini_b3869_20 → rib_70_elo1_b3869_20_cplx | several | - | - | -
tl_elo_b3869_20_rib2 | 6940 H2O + rib_70_elo1_b3869_20_cplx → 6940 EF-G.GDP + 6940 EF-Tu.GDP + 400 ala1_tRNA + 120 ala2_tRNA + 380 arg1_tRNA + 20 argW_tRNA + 80 argX_tRNA + 280 asn1_tRNA + 400 asp1_tRNA + 20 fmet_tRNA + 320 gln1_tRNA + 140 gln2_tRNA + 440 glu1_tRNA + 360 gly1_tRNA + 160 glyU_tRNA + 13880 H+ + 200 hisR_tRNA + 480 ile1_tRNA + 500 leu1_tRNA + 160 leu2_tRNA + 140 leuU_tRNA + 80 leuW_tRNA + 180 leuZ_tRNA + 120 lys1_tRNA + 140 met1_tRNA + 34800 mg2 + 140 phe1_tRNA + 13880 Phosphate + 260 pro1_tRNA + 80 pro2_tRNA + 60 proL_tRNA + 40 proM_tRNA + rib_70_elo2_b3869_20_cplx + 40 ser1_tRNA + 20 ser2_tRNA + 80 ser3_tRNA + 60 serT_tRNA + 200 serV_tRNA + 180 thr1_tRNA + 120 thr3_tRNA + 40 thrU_tRNA + 20 trpT_tRNA + 140 tyr1_tRNA + 220 val1_tRNA + 80 val2_tRNA + 60 val3_tRNA | several | - | - | -
tl_elo_b3870_13_rib1 | 6084 EF-G.GTP + 468 EF-Tu.GTP.ala1-tRNA + 117 EF-Tu.GTP.ala2-tRNA + 299 EF-Tu.GTP.arg1-tRNA + 247 EF-Tu.GTP.asn1-tRNA + 403 EF-Tu.GTP.asp1-tRNA + 52 EF-Tu.GTP.cysT-tRNA + 104 EF-Tu.GTP.gln1-tRNA + 26 EF-Tu.GTP.gln2-tRNA + 468 EF-Tu.GTP.glu1-tRNA + 442 EF-Tu.GTP.gly1-tRNA + 13 EF-Tu.GTP.glyT-tRNA + 13 EF-Tu.GTP.glyU-tRNA + 208 EF-Tu.GTP.hisR-tRNA + 351 EF-Tu.GTP.ile1-tRNA + 377 EF-Tu.GTP.leu1-tRNA + 13 EF-Tu.GTP.leu2-tRNA + 26 EF-Tu.GTP.leuU-tRNA + 312 EF-Tu.GTP.lys1-tRNA + 208 EF-Tu.GTP.met1-tRNA + 299 EF-Tu.GTP.phe1-tRNA + 234 EF-Tu.GTP.pro1-tRNA + 39 EF-Tu.GTP.pro2-tRNA + 78 EF-Tu.GTP.proM-tRNA + 156 EF-Tu.GTP.ser1-tRNA + 156 EF-Tu.GTP.ser2-tRNA + 26 EF-Tu.GTP.ser3-tRNA + 13 EF-Tu.GTP.serT-tRNA + 13 EF-Tu.GTP.serV-tRNA + 169 EF-Tu.GTP.thr1-tRNA + 78 EF-Tu.GTP.thr2-tRNA + 13 EF-Tu.GTP.thr3-tRNA + 26 EF-Tu.GTP.trpT-tRNA + 221 EF-Tu.GTP.tyr1-tRNA + 273 EF-Tu.GTP.val1-tRNA + 39 EF-Tu.GTP.val2-tRNA + 104 EF-Tu.GTP.val3-tRNA + 30420 mg2 + rib_ini_b3870_13 → rib_70_elo1_b3870_13_cplx | several | - | - | -
tl_elo_b3870_13_rib2 | 6071 H2O + rib_70_elo1_b3870_13_cplx → 6071 EF-G.GDP + 6071 EF-Tu.GDP + 468 ala1_tRNA + 117 ala2_tRNA + 299 arg1_tRNA + 247 asn1_tRNA + 403 asp1_tRNA + 52 cysT_tRNA + 13 fmet_tRNA + 104 gln1_tRNA + 26 gln2_tRNA + 468 glu1_tRNA + 442 gly1_tRNA + 13 glyT_tRNA + 13 glyU_tRNA + 12142 H+ + 208 hisR_tRNA + 351 ile1_tRNA + 377 leu1_tRNA + 13 leu2_tRNA + 26 leuU_tRNA + 312 lys1_tRNA + 208 met1_tRNA + 30420 mg2 + 299 phe1_tRNA + 12142 Phosphate + 234 pro1_tRNA + 39 pro2_tRNA + 78 proM_tRNA + rib_70_elo2_b3870_13_cplx + 156 ser1_tRNA + 156 ser2_tRNA + 26 ser3_tRNA + 13 serT_tRNA + 13 serV_tRNA + 169 thr1_tRNA + 78 thr2_tRNA + 13 thr3_tRNA + 26 trpT_tRNA + 221 tyr1_tRNA + 273 val1_tRNA + 26 val2_tRNA + 104 val3_tRNA | several | - | - | -
tl_elo_b3870_1_rib1 | 468 EF-G.GTP + 36 EF-Tu.GTP.ala1-tRNA + 9 EF-Tu.GTP.ala2-tRNA + 23 EF-Tu.GTP.arg1-tRNA + 19 EF-Tu.GTP.asn1-tRNA + 31 EF-Tu.GTP.asp1-tRNA + 4 EF-Tu.GTP.cysT-tRNA + 8 EF-Tu.GTP.gln1-tRNA + 2 EF-Tu.GTP.gln2-tRNA + 36 EF-Tu.GTP.glu1-tRNA + 34 EF-Tu.GTP.gly1-tRNA + EF-Tu.GTP.glyT-tRNA + EF-Tu.GTP.glyU-tRNA + 16 EF-Tu.GTP.hisR-tRNA + 27 EF-Tu.GTP.ile1-tRNA + 29 EF-Tu.GTP.leu1-tRNA + EF-Tu.GTP.leu2-tRNA + 2 EF-Tu.GTP.leuU-tRNA + 24 EF-Tu.GTP.lys1-tRNA + 16 EF-Tu.GTP.met1-tRNA + 23 EF-Tu.GTP.phe1-tRNA + 18 EF-Tu.GTP.pro1-tRNA + 3 EF-Tu.GTP.pro2-tRNA + 6 EF-Tu.GTP.proM-tRNA + 12 EF-Tu.GTP.ser1-tRNA + 12 EF-Tu.GTP.ser2-tRNA + 2 EF-Tu.GTP.ser3-tRNA + EF-Tu.GTP.serT-tRNA + EF-Tu.GTP.serV-tRNA + 13 EF-Tu.GTP.thr1-tRNA + 6 EF-Tu.GTP.thr2-tRNA + EF-Tu.GTP.thr3-tRNA + 2 EF-Tu.GTP.trpT-tRNA + 17 EF-Tu.GTP.tyr1-tRNA + 21 EF-Tu.GTP.val1-tRNA + 3 EF-Tu.GTP.val2-tRNA + 8 EF-Tu.GTP.val3-tRNA + 2340 mg2 + rib_ini_b3870_1 → rib_70_elo1_b3870_1_cplx | several | - | - | -
tl_elo_b3870_1_rib2 | 467 H2O + rib_70_elo1_b3870_1_cplx → 467 EF-G.GDP + 467 EF-Tu.GDP + 36 ala1_tRNA + 9 ala2_tRNA + 23 arg1_tRNA + 19 asn1_tRNA + 31 asp1_tRNA + 4 cysT_tRNA + fmet_tRNA + 8 gln1_tRNA + 2 gln2_tRNA + 36 glu1_tRNA + 34 gly1_tRNA + glyT_tRNA + glyU_tRNA + 934 H+ + 16 hisR_tRNA + 27 ile1_tRNA + 29 leu1_tRNA + leu2_tRNA + 2 leuU_tRNA + 24 lys1_tRNA + 16 met1_tRNA + 2340 mg2 + 23 phe1_tRNA + 934 Phosphate + 18 pro1_tRNA + 3 pro2_tRNA + 6 proM_tRNA + rib_70_elo2_b3870_1_cplx + 12 ser1_tRNA + 12 ser2_tRNA + 2 ser3_tRNA + serT_tRNA + serV_tRNA + 13 thr1_tRNA + 6 thr2_tRNA + thr3_tRNA + 2 trpT_tRNA + 17 tyr1_tRNA + 21 val1_tRNA + 2 val2_tRNA + 8 val3_tRNA | several | - | - | -
tl_elo_b3870_27_rib1 | 12636 EF-G.GTP + 972 EF-Tu.GTP.ala1-tRNA + 243 EF-Tu.GTP.ala2-tRNA + 621 EF-Tu.GTP.arg1-tRNA + 513 EF-Tu.GTP.asn1-tRNA + 837 EF-Tu.GTP.asp1-tRNA + 108 EF-Tu.GTP.cysT-tRNA + 216 EF-Tu.GTP.gln1-tRNA + 54 EF-Tu.GTP.gln2-tRNA + 972 EF-Tu.GTP.glu1-tRNA + 918 EF-Tu.GTP.gly1-tRNA + 27 EF-Tu.GTP.glyT-tRNA + 27 EF-Tu.GTP.glyU-tRNA + 432 EF-Tu.GTP.hisR-tRNA + 729 EF-Tu.GTP.ile1-tRNA + 783 EF-Tu.GTP.leu1-tRNA + 27 EF-Tu.GTP.leu2-tRNA + 54 EF-Tu.GTP.leuU-tRNA + 648 EF-Tu.GTP.lys1-tRNA + 432 EF-Tu.GTP.met1-tRNA + 621 EF-Tu.GTP.phe1-tRNA + 486 EF-Tu.GTP.pro1-tRNA + 81 EF-Tu.GTP.pro2-tRNA + 162 EF-Tu.GTP.proM-tRNA + 324 EF-Tu.GTP.ser1-tRNA + 324 EF-Tu.GTP.ser2-tRNA + 54 EF-Tu.GTP.ser3-tRNA + 27 EF-Tu.GTP.serT-tRNA + 27 EF-Tu.GTP.serV-tRNA + 351 EF-Tu.GTP.thr1-tRNA + 162 EF-Tu.GTP.thr2-tRNA + 27 EF-Tu.GTP.thr3-tRNA + 54 EF-Tu.GTP.trpT-tRNA + 459 EF-Tu.GTP.tyr1-tRNA + 567 EF-Tu.GTP.val1-tRNA + 81 EF-Tu.GTP.val2-tRNA + 216 EF-Tu.GTP.val3-tRNA + 63180 mg2 + rib_ini_b3870_27 → rib_70_elo1_b3870_27_cplx | several | - | - | -
tl_elo_b3870_27_rib2 | 12609 H2O + rib_70_elo1_b3870_27_cplx → 12609 EF-G.GDP + 12609 EF-Tu.GDP + 972 ala1_tRNA + 243 ala2_tRNA + 621 arg1_tRNA + 513 asn1_tRNA + 837 asp1_tRNA + 108 cysT_tRNA + 27 fmet_tRNA + 216 gln1_tRNA + 54 gln2_tRNA + 972 glu1_tRNA + 918 gly1_tRNA + 27 glyT_tRNA + 27 glyU_tRNA + 25218 H+ + 432 hisR_tRNA + 729 ile1_tRNA + 783 leu1_tRNA + 27 leu2_tRNA + 54 leuU_tRNA + 648 lys1_tRNA + 432 met1_tRNA + 63180 mg2 + 621 phe1_tRNA + 25218 Phosphate + 486 pro1_tRNA + 81 pro2_tRNA + 162 proM_tRNA + rib_70_elo2_b3870_27_cplx + 324 ser1_tRNA + 324 ser2_tRNA + 54 ser3_tRNA + 27 serT_tRNA + 27 serV_tRNA + 351 thr1_tRNA + 162 thr2_tRNA + 27 thr3_tRNA + 54 trpT_tRNA + 459 tyr1_tRNA + 567 val1_tRNA + 54 val2_tRNA + 216 val3_tRNA | several | - | - | -
tl_elo_b3885_11_rib1 | 2178 EF-G.GTP + 143 EF-Tu.GTP.ala1-tRNA + 44 EF-Tu.GTP.ala2-tRNA + 110 EF-Tu.GTP.arg1-tRNA + 77 EF-Tu.GTP.asn1-tRNA + 154 EF-Tu.GTP.asp1-tRNA + 22 EF-Tu.GTP.cysT-tRNA + 77 EF-Tu.GTP.gln1-tRNA + 11 EF-Tu.GTP.gln2-tRNA + 165 EF-Tu.GTP.glu1-tRNA + 44 EF-Tu.GTP.gly1-tRNA + 22 EF-Tu.GTP.glyT-tRNA + 44 EF-Tu.GTP.glyU-tRNA + 110 EF-Tu.GTP.hisR-tRNA + 143 EF-Tu.GTP.ile1-tRNA + 11 EF-Tu.GTP.ile2-tRNA + 110 EF-Tu.GTP.leu1-tRNA + 11 EF-Tu.GTP.leu2-tRNA + 33 EF-Tu.GTP.leuU-tRNA + 22 EF-Tu.GTP.leuW-tRNA + 33 EF-Tu.GTP.leuZ-tRNA + 77 EF-Tu.GTP.lys1-tRNA + 44 EF-Tu.GTP.met1-tRNA + 132 EF-Tu.GTP.phe1-tRNA + 66 EF-Tu.GTP.pro1-tRNA + 11 EF-Tu.GTP.pro2-tRNA + 11 EF-Tu.GTP.proL-tRNA + 11 EF-Tu.GTP.ser1-tRNA + 11 EF-Tu.GTP.ser2-tRNA + 22 EF-Tu.GTP.ser3-tRNA + 11 EF-Tu.GTP.serT-tRNA + 66 EF-Tu.GTP.serV-tRNA + 66 EF-Tu.GTP.thr1-tRNA + 22 EF-Tu.GTP.thr3-tRNA + 33 EF-Tu.GTP.trpT-tRNA + 66 EF-Tu.GTP.tyr1-tRNA + 99 EF-Tu.GTP.val1-tRNA + 22 EF-Tu.GTP.val2-tRNA + 22 EF-Tu.GTP.val3-tRNA + 10890 mg2 + rib_ini_b3885_11 → rib_70_elo1_b3885_11_cplx | several | - | - | -
tl_elo_b3885_11_rib2 | 2167 H2O + rib_70_elo1_b3885_11_cplx → 2167 EF-G.GDP + 2167 EF-Tu.GDP + 143 ala1_tRNA + 44 ala2_tRNA + 110 arg1_tRNA + 77 asn1_tRNA + 154 asp1_tRNA + 11 cysT_tRNA + 11 fmet_tRNA + 77 gln1_tRNA + 11 gln2_tRNA + 165 glu1_tRNA + 44 gly1_tRNA + 22 glyT_tRNA + 44 glyU_tRNA + 4334 H+ + 110 hisR_tRNA + 143 ile1_tRNA + 11 ile2_tRNA + 110 leu1_tRNA + 11 leu2_tRNA + 33 leuU_tRNA + 22 leuW_tRNA + 33 leuZ_tRNA + 77 lys1_tRNA + 44 met1_tRNA + 10890 mg2 + 132 phe1_tRNA + 4334 Phosphate + 66 pro1_tRNA + 11 pro2_tRNA + 11 proL_tRNA + rib_70_elo2_b3885_11_cplx + 11 ser1_tRNA + 11 ser2_tRNA + 22 ser3_tRNA + 11 serT_tRNA + 66 serV_tRNA + 66 thr1_tRNA + 22 thr3_tRNA + 33 trpT_tRNA + 66 tyr1_tRNA + 99 val1_tRNA + 22 val2_tRNA + 22 val3_tRNA | several | - | - | -
tl_elo_b3885_1_rib1 | 198 EF-G.GTP + 13 EF-Tu.GTP.ala1-tRNA + 4 EF-Tu.GTP.ala2-tRNA + 10 EF-Tu.GTP.arg1-tRNA + 7 EF-Tu.GTP.asn1-tRNA + 14 EF-Tu.GTP.asp1-tRNA + 2 EF-Tu.GTP.cysT-tRNA + 7 EF-Tu.GTP.gln1-tRNA + EF-Tu.GTP.gln2-tRNA + 15 EF-Tu.GTP.glu1-tRNA + 4 EF-Tu.GTP.gly1-tRNA + 2 EF-Tu.GTP.glyT-tRNA + 4 EF-Tu.GTP.glyU-tRNA + 10 EF-Tu.GTP.hisR-tRNA + 13 EF-Tu.GTP.ile1-tRNA + EF-Tu.GTP.ile2-tRNA + 10 EF-Tu.GTP.leu1-tRNA + EF-Tu.GTP.leu2-tRNA + 3 EF-Tu.GTP.leuU-tRNA + 2 EF-Tu.GTP.leuW-tRNA + 3 EF-Tu.GTP.leuZ-tRNA + 7 EF-Tu.GTP.lys1-tRNA + 4 EF-Tu.GTP.met1-tRNA + 12 EF-Tu.GTP.phe1-tRNA + 6 EF-Tu.GTP.pro1-tRNA + EF-Tu.GTP.pro2-tRNA + EF-Tu.GTP.proL-tRNA + EF-Tu.GTP.ser1-tRNA + EF-Tu.GTP.ser2-tRNA + 2 EF-Tu.GTP.ser3-tRNA + EF-Tu.GTP.serT-tRNA + 6 EF-Tu.GTP.serV-tRNA + 6 EF-Tu.GTP.thr1-tRNA + 2 EF-Tu.GTP.thr3-tRNA + 3 EF-Tu.GTP.trpT-tRNA + 6 EF-Tu.GTP.tyr1-tRNA + 9 EF-Tu.GTP.val1-tRNA + 2 EF-Tu.GTP.val2-tRNA + 2 EF-Tu.GTP.val3-tRNA + 990 mg2 + rib_ini_b3885_1 → rib_70_elo1_b3885_1_cplx | several | - | - | -
tl_elo_b3885_1_rib2 | 197 H2O + rib_70_elo1_b3885_1_cplx → 197 EF-G.GDP + 197 EF-Tu.GDP + 13 ala1_tRNA + 4 ala2_tRNA + 10 arg1_tRNA + 7 asn1_tRNA + 14 asp1_tRNA + cysT_tRNA + fmet_tRNA + 7 gln1_tRNA + gln2_tRNA + 15 glu1_tRNA + 4 gly1_tRNA + 2 glyT_tRNA + 4 glyU_tRNA + 394 H+ + 10 hisR_tRNA + 13 ile1_tRNA + ile2_tRNA + 10 leu1_tRNA + leu2_tRNA + 3 leuU_tRNA + 2 leuW_tRNA + 3 leuZ_tRNA + 7 lys1_tRNA + 4 met1_tRNA + 990 mg2 + 12 phe1_tRNA + 394 Phosphate + 6 pro1_tRNA + pro2_tRNA + proL_tRNA + rib_70_elo2_b3885_1_cplx + ser1_tRNA + ser2_tRNA + 2 ser3_tRNA + serT_tRNA + 6 serV_tRNA + 6 thr1_tRNA + 2 thr3_tRNA + 3 trpT_tRNA + 6 tyr1_tRNA + 9 val1_tRNA + 2 val2_tRNA + 2 val3_tRNA | several | - | - | -
tl_elo_b3885_5_rib1 | 990 EF-G.GTP + 65 EF-Tu.GTP.ala1-tRNA + 20 EF-Tu.GTP.ala2-tRNA + 50 EF-Tu.GTP.arg1-tRNA + 35 EF-Tu.GTP.asn1-tRNA + 70 EF-Tu.GTP.asp1-tRNA + 10 EF-Tu.GTP.cysT-tRNA + 35 EF-Tu.GTP.gln1-tRNA + 5 EF-Tu.GTP.gln2-tRNA + 75 EF-Tu.GTP.glu1-tRNA + 20 EF-Tu.GTP.gly1-tRNA + 10 EF-Tu.GTP.glyT-tRNA + 20 EF-Tu.GTP.glyU-tRNA + 50 EF-Tu.GTP.hisR-tRNA + 65 EF-Tu.GTP.ile1-tRNA + 5 EF-Tu.GTP.ile2-tRNA + 50 EF-Tu.GTP.leu1-tRNA + 5 EF-Tu.GTP.leu2-tRNA + 15 EF-Tu.GTP.leuU-tRNA + 10 EF-Tu.GTP.leuW-tRNA + 15 EF-Tu.GTP.leuZ-tRNA + 35 EF-Tu.GTP.lys1-tRNA + 20 EF-Tu.GTP.met1-tRNA + 60 EF-Tu.GTP.phe1-tRNA + 30 EF-Tu.GTP.pro1-tRNA + 5 EF-Tu.GTP.pro2-tRNA + 5 EF-Tu.GTP.proL-tRNA + 5 EF-Tu.GTP.ser1-tRNA + 5 EF-Tu.GTP.ser2-tRNA + 10 EF-Tu.GTP.ser3-tRNA + 5 EF-Tu.GTP.serT-tRNA + 30 EF-Tu.GTP.serV-tRNA + 30 EF-Tu.GTP.thr1-tRNA + 10 EF-Tu.GTP.thr3-tRNA + 15 EF-Tu.GTP.trpT-tRNA + 30 EF-Tu.GTP.tyr1-tRNA + 45 EF-Tu.GTP.val1-tRNA + 10 EF-Tu.GTP.val2-tRNA + 10 EF-Tu.GTP.val3-tRNA + 4950 mg2 + rib_ini_b3885_5 → rib_70_elo1_b3885_5_cplx | several | - | - | -
tl_elo_b3885_5_rib2 | 985 H2O + rib_70_elo1_b3885_5_cplx → 985 EF-G.GDP + 985 EF-Tu.GDP + 65 ala1_tRNA + 20 ala2_tRNA + 50 arg1_tRNA + 35 asn1_tRNA + 70 asp1_tRNA + 5 cysT_tRNA + 5 fmet_tRNA + 35 gln1_tRNA + 5 gln2_tRNA + 75 glu1_tRNA + 20 gly1_tRNA + 10 glyT_tRNA + 20 glyU_tRNA + 1970 H+ + 50 hisR_tRNA + 65 ile1_tRNA + 5 ile2_tRNA + 50 leu1_tRNA + 5 leu2_tRNA + 15 leuU_tRNA + 10 leuW_tRNA + 15 leuZ_tRNA + 35 lys1_tRNA + 20 met1_tRNA + 4950 mg2 + 60 phe1_tRNA + 1970 Phosphate + 30 pro1_tRNA + 5 pro2_tRNA + 5 proL_tRNA + rib_70_elo2_b3885_5_cplx + 5 ser1_tRNA + 5 ser2_tRNA + 10 ser3_tRNA + 5 serT_tRNA + 30 serV_tRNA + 30 thr1_tRNA + 10 thr3_tRNA + 15 trpT_tRNA + 30 tyr1_tRNA + 45 val1_tRNA + 10 val2_tRNA + 10 val3_tRNA | several | - | - | -
tl_elo_b3886_17_rib1 | 4913 EF-G.GTP + 340 EF-Tu.GTP.ala1-tRNA + 187 EF-Tu.GTP.ala2-tRNA + 204 EF-Tu.GTP.arg1-tRNA + 17 EF-Tu.GTP.argW-tRNA + 17 EF-Tu.GTP.argX-tRNA + 153 EF-Tu.GTP.asn1-tRNA + 187 EF-Tu.GTP.asp1-tRNA + 34 EF-Tu.GTP.cysT-tRNA + 68 EF-Tu.GTP.gln1-tRNA + 68 EF-Tu.GTP.gln2-tRNA + 153 EF-Tu.GTP.glu1-tRNA + 102 EF-Tu.GTP.gly1-tRNA + 17 EF-Tu.GTP.glyT-tRNA + 85 EF-Tu.GTP.glyU-tRNA + 34 EF-Tu.GTP.hisR-tRNA + 408 EF-Tu.GTP.ile1-tRNA + 238 EF-Tu.GTP.leu1-tRNA + 153 EF-Tu.GTP.leu2-tRNA + 204 EF-Tu.GTP.leuU-tRNA + 85 EF-Tu.GTP.leuW-tRNA + 68 EF-Tu.GTP.leuZ-tRNA + 170 EF-Tu.GTP.lys1-tRNA + 102 EF-Tu.GTP.met1-tRNA + 272 EF-Tu.GTP.phe1-tRNA + 68 EF-Tu.GTP.pro1-tRNA + 51 EF-Tu.GTP.pro2-tRNA + 34 EF-Tu.GTP.proL-tRNA + 51 EF-Tu.GTP.proM-tRNA + 102 EF-Tu.GTP.ser1-tRNA + 51 EF-Tu.GTP.ser3-tRNA + 34 EF-Tu.GTP.serT-tRNA + 119 EF-Tu.GTP.serV-tRNA + 136 EF-Tu.GTP.thr1-tRNA + 68 EF-Tu.GTP.thr2-tRNA + 17 EF-Tu.GTP.thr3-tRNA + 34 EF-Tu.GTP.thrU-tRNA + 187 EF-Tu.GTP.trpT-tRNA + 204 EF-Tu.GTP.tyr1-tRNA + 119 EF-Tu.GTP.val1-tRNA + 136 EF-Tu.GTP.val2-tRNA + 136 EF-Tu.GTP.val3-tRNA + 24565 mg2 + rib_ini_b3886_17 → rib_70_elo1_b3886_17_cplx | several | - | - | -
tl_elo_b3886_17_rib2 | 4896 H2O + rib_70_elo1_b3886_17_cplx → 4896 EF-G.GDP + 4896 EF-Tu.GDP + 340 ala1_tRNA + 187 ala2_tRNA + 204 arg1_tRNA + 17 argW_tRNA + 17 argX_tRNA + 153 asn1_tRNA + 187 asp1_tRNA + 34 cysT_tRNA + 17 fmet_tRNA + 68 gln1_tRNA + 68 gln2_tRNA + 153 glu1_tRNA + 102 gly1_tRNA + 17 glyT_tRNA + 85 glyU_tRNA + 9792 H+ + 34 hisR_tRNA + 408 ile1_tRNA + 238 leu1_tRNA + 153 leu2_tRNA + 204 leuU_tRNA + 85 leuW_tRNA + 68 leuZ_tRNA + 170 lys1_tRNA + 102 met1_tRNA + 24565 mg2 + 272 phe1_tRNA + 9792 Phosphate + 68 pro1_tRNA + 51 pro2_tRNA + 34 proL_tRNA + 34 proM_tRNA + rib_70_elo2_b3886_17_cplx + 102 ser1_tRNA + 51 ser3_tRNA + 34 serT_tRNA + 119 serV_tRNA + 136 thr1_tRNA + 68 thr2_tRNA + 17 thr3_tRNA + 34 thrU_tRNA + 187 trpT_tRNA + 204 tyr1_tRNA + 119 val1_tRNA + 136 val2_tRNA + 136 val3_tRNA | several | - | - | -
tl_elo_b3886_1_rib1 | 289 EF-G.GTP + 20 EF-Tu.GTP.ala1-tRNA + 11 EF-Tu.GTP.ala2-tRNA + 12 EF-Tu.GTP.arg1-tRNA + EF-Tu.GTP.argW-tRNA + EF-Tu.GTP.argX-tRNA + 9 EF-Tu.GTP.asn1-tRNA + 11 EF-Tu.GTP.asp1-tRNA + 2 EF-Tu.GTP.cysT-tRNA + 4 EF-Tu.GTP.gln1-tRNA + 4 EF-Tu.GTP.gln2-tRNA + 9 EF-Tu.GTP.glu1-tRNA + 6 EF-Tu.GTP.gly1-tRNA + EF-Tu.GTP.glyT-tRNA + 5 EF-Tu.GTP.glyU-tRNA + 2 EF-Tu.GTP.hisR-tRNA + 24 EF-Tu.GTP.ile1-tRNA + 14 EF-Tu.GTP.leu1-tRNA + 9 EF-Tu.GTP.leu2-tRNA + 12 EF-Tu.GTP.leuU-tRNA + 5 EF-Tu.GTP.leuW-tRNA + 4 EF-Tu.GTP.leuZ-tRNA + 10 EF-Tu.GTP.lys1-tRNA + 6 EF-Tu.GTP.met1-tRNA + 16 EF-Tu.GTP.phe1-tRNA + 4 EF-Tu.GTP.pro1-tRNA + 3 EF-Tu.GTP.pro2-tRNA + 2 EF-Tu.GTP.proL-tRNA + 3 EF-Tu.GTP.proM-tRNA + 6 EF-Tu.GTP.ser1-tRNA + 3 EF-Tu.GTP.ser3-tRNA + 2 EF-Tu.GTP.serT-tRNA + 7 EF-Tu.GTP.serV-tRNA + 8 EF-Tu.GTP.thr1-tRNA + 4 EF-Tu.GTP.thr2-tRNA + EF-Tu.GTP.thr3-tRNA + 2 EF-Tu.GTP.thrU-tRNA + 11 EF-Tu.GTP.trpT-tRNA + 12 EF-Tu.GTP.tyr1-tRNA + 7 EF-Tu.GTP.val1-tRNA + 8 EF-Tu.GTP.val2-tRNA + 8 EF-Tu.GTP.val3-tRNA + 1445 mg2 + rib_ini_b3886_1 → rib_70_elo1_b3886_1_cplx | several | - | - | -
tl_elo_b3886_1_rib2 | 288 H2O + rib_70_elo1_b3886_1_cplx → 288 EF-G.GDP + 288 EF-Tu.GDP + 20 ala1_tRNA + 11 ala2_tRNA + 12 arg1_tRNA + argW_tRNA + argX_tRNA + 9 asn1_tRNA + 11 asp1_tRNA + 2 cysT_tRNA + fmet_tRNA + 4 gln1_tRNA + 4 gln2_tRNA + 9 glu1_tRNA + 6 gly1_tRNA + glyT_tRNA + 5 glyU_tRNA + 576 H+ + 2 hisR_tRNA + 24 ile1_tRNA + 14 leu1_tRNA + 9 leu2_tRNA + 12 leuU_tRNA + 5 leuW_tRNA + 4 leuZ_tRNA + 10 lys1_tRNA + 6 met1_tRNA + 1445 mg2 + 16 phe1_tRNA + 576 Phosphate + 4 pro1_tRNA + 3 pro2_tRNA + 2 proL_tRNA + 2 proM_tRNA + rib_70_elo2_b3886_1_cplx + 6 ser1_tRNA + 3 ser3_tRNA + 2 serT_tRNA + 7 serV_tRNA + 8 thr1_tRNA + 4 thr2_tRNA + thr3_tRNA + 2 thrU_tRNA + 11 trpT_tRNA + 12 tyr1_tRNA + 7 val1_tRNA + 8 val2_tRNA + 8 val3_tRNA | several | - | - | -
tl_elo_b3886_8_rib1 | 2312 EF-G.GTP + 160 EF-Tu.GTP.ala1-tRNA + 88 EF-Tu.GTP.ala2-tRNA + 96 EF-Tu.GTP.arg1-tRNA + 8 EF-Tu.GTP.argW-tRNA + 8 EF-Tu.GTP.argX-tRNA + 72 EF-Tu.GTP.asn1-tRNA + 88 EF-Tu.GTP.asp1-tRNA + 16 EF-Tu.GTP.cysT-tRNA + 32 EF-Tu.GTP.gln1-tRNA + 32 EF-Tu.GTP.gln2-tRNA + 72 EF-Tu.GTP.glu1-tRNA + 48 EF-Tu.GTP.gly1-tRNA + 8 EF-Tu.GTP.glyT-tRNA + 40 EF-Tu.GTP.glyU-tRNA + 16 EF-Tu.GTP.hisR-tRNA + 192 EF-Tu.GTP.ile1-tRNA + 112 EF-Tu.GTP.leu1-tRNA + 72 EF-Tu.GTP.leu2-tRNA + 96 EF-Tu.GTP.leuU-tRNA + 40 EF-Tu.GTP.leuW-tRNA + 32 EF-Tu.GTP.leuZ-tRNA + 80 EF-Tu.GTP.lys1-tRNA + 48 EF-Tu.GTP.met1-tRNA + 128 EF-Tu.GTP.phe1-tRNA + 32 EF-Tu.GTP.pro1-tRNA + 24 EF-Tu.GTP.pro2-tRNA + 16 EF-Tu.GTP.proL-tRNA + 24 EF-Tu.GTP.proM-tRNA + 48 EF-Tu.GTP.ser1-tRNA + 24 EF-Tu.GTP.ser3-tRNA + 16 EF-Tu.GTP.serT-tRNA + 56 EF-Tu.GTP.serV-tRNA + 64 EF-Tu.GTP.thr1-tRNA + 32 EF-Tu.GTP.thr2-tRNA + 8 EF-Tu.GTP.thr3-tRNA + 16 EF-Tu.GTP.thrU-tRNA + 88 EF-Tu.GTP.trpT-tRNA + 96 EF-Tu.GTP.tyr1-tRNA + 56 EF-Tu.GTP.val1-tRNA + 64 EF-Tu.GTP.val2-tRNA + 64 EF-Tu.GTP.val3-tRNA + 11560 mg2 + rib_ini_b3886_8 → rib_70_elo1_b3886_8_cplx | several | - | - | -
tl_elo_b3886_8_rib2 | 2304 H2O + rib_70_elo1_b3886_8_cplx → 2304 EF-G.GDP + 2304 EF-Tu.GDP + 160 ala1_tRNA + 88 ala2_tRNA + 96 arg1_tRNA + 8 argW_tRNA + 8 argX_tRNA + 72 asn1_tRNA + 88 asp1_tRNA + 16 cysT_tRNA + 8 fmet_tRNA + 32 gln1_tRNA + 32 gln2_tRNA + 72 glu1_tRNA + 48 gly1_tRNA + 8 glyT_tRNA + 40 glyU_tRNA + 4608 H+ + 16 hisR_tRNA + 192 ile1_tRNA + 112 leu1_tRNA + 72 leu2_tRNA + 96 leuU_tRNA + 40 leuW_tRNA + 32 leuZ_tRNA + 80 lys1_tRNA + 48 met1_tRNA + 11560 mg2 + 128 phe1_tRNA + 4608 Phosphate + 32 pro1_tRNA + 24 pro2_tRNA + 16 proL_tRNA + 16 proM_tRNA + rib_70_elo2_b3886_8_cplx + 48 ser1_tRNA + 24 ser3_tRNA + 16 serT_tRNA + 56 serV_tRNA + 64 thr1_tRNA + 32 thr2_tRNA + 8 thr3_tRNA + 16 thrU_tRNA + 88 trpT_tRNA + 96 tyr1_tRNA + 56 val1_tRNA + 64 val2_tRNA + 64 val3_tRNA | several | - | - | -
tl_elo_b3887_1_rib1 | 144 EF-G.GTP + 10 EF-Tu.GTP.ala1-tRNA + 3 EF-Tu.GTP.ala2-tRNA + 10 EF-Tu.GTP.arg1-tRNA + EF-Tu.GTP.argX-tRNA + 5 EF-Tu.GTP.asn1-tRNA + 9 EF-Tu.GTP.asp1-tRNA + 2 EF-Tu.GTP.cysT-tRNA + 6 EF-Tu.GTP.gln1-tRNA + 4 EF-Tu.GTP.gln2-tRNA + 11 EF-Tu.GTP.glu1-tRNA + 9 EF-Tu.GTP.gly1-tRNA + 3 EF-Tu.GTP.glyT-tRNA + EF-Tu.GTP.glyU-tRNA + 4 EF-Tu.GTP.ile1-tRNA + 3 EF-Tu.GTP.leu1-tRNA + 3 EF-Tu.GTP.leu2-tRNA + 4 EF-Tu.GTP.leuU-tRNA + 3 EF-Tu.GTP.leuZ-tRNA + 4 EF-Tu.GTP.lys1-tRNA + 4 EF-Tu.GTP.met1-tRNA + 6 EF-Tu.GTP.phe1-tRNA + EF-Tu.GTP.pro1-tRNA + EF-Tu.GTP.proL-tRNA + EF-Tu.GTP.proM-tRNA + 2 EF-Tu.GTP.ser1-tRNA + EF-Tu.GTP.ser3-tRNA + EF-Tu.GTP.serT-tRNA + 4 EF-Tu.GTP.serV-tRNA + 4 EF-Tu.GTP.thr1-tRNA + 2 EF-Tu.GTP.thr3-tRNA + 2 EF-Tu.GTP.thrU-tRNA + EF-Tu.GTP.trpT-tRNA + 3 EF-Tu.GTP.tyr1-tRNA + 11 EF-Tu.GTP.val1-tRNA + 4 EF-Tu.GTP.val2-tRNA + EF-Tu.GTP.val3-tRNA + 720 mg2 + rib_ini_b3887_1 → rib_70_elo1_b3887_1_cplx | several | - | - | -
tl_elo_b3887_1_rib2 | 143 H2O + rib_70_elo1_b3887_1_cplx → 143 EF-G.GDP + 143 EF-Tu.GDP + 10 ala1_tRNA + 3 ala2_tRNA + 10 arg1_tRNA + argX_tRNA + 5 asn1_tRNA + 9 asp1_tRNA + 2 cysT_tRNA + fmet_tRNA + 6 gln1_tRNA + 4 gln2_tRNA + 11 glu1_tRNA + 9 gly1_tRNA + 3 glyT_tRNA + glyU_tRNA + 286 H+ + 4 ile1_tRNA + 3 leu1_tRNA + 3 leu2_tRNA + 4 leuU_tRNA + 3 leuZ_tRNA + 4 lys1_tRNA + 4 met1_tRNA + 720 mg2 + 6 phe1_tRNA + 286 Phosphate + pro1_tRNA + proL_tRNA + proM_tRNA + rib_70_elo2_b3887_1_cplx + 2 ser1_tRNA + ser3_tRNA + serT_tRNA + 4 serV_tRNA + 4 thr1_tRNA + 2 thr3_tRNA + 2 thrU_tRNA + trpT_tRNA + 3 tyr1_tRNA + 10 val1_tRNA + 4 val2_tRNA + val3_tRNA | several | - | - | -
tl_elo_b3887_4_rib1 | 576 EF-G.GTP + 40 EF-Tu.GTP.ala1-tRNA + 12 EF-Tu.GTP.ala2-tRNA + 40 EF-Tu.GTP.arg1-tRNA + 4 EF-Tu.GTP.argX-tRNA + 20 EF-Tu.GTP.asn1-tRNA + 36 EF-Tu.GTP.asp1-tRNA + 8 EF-Tu.GTP.cysT-tRNA + 24 EF-Tu.GTP.gln1-tRNA + 16 EF-Tu.GTP.gln2-tRNA + 44 EF-Tu.GTP.glu1-tRNA + 36 EF-Tu.GTP.gly1-tRNA + 12 EF-Tu.GTP.glyT-tRNA + 4 EF-Tu.GTP.glyU-tRNA + 16 EF-Tu.GTP.ile1-tRNA + 12 EF-Tu.GTP.leu1-tRNA + 12 EF-Tu.GTP.leu2-tRNA + 16 EF-Tu.GTP.leuU-tRNA + 12 EF-Tu.GTP.leuZ-tRNA + 16 EF-Tu.GTP.lys1-tRNA + 16 EF-Tu.GTP.met1-tRNA + 24 EF-Tu.GTP.phe1-tRNA + 4 EF-Tu.GTP.pro1-tRNA + 4 EF-Tu.GTP.proL-tRNA + 4 EF-Tu.GTP.proM-tRNA + 8 EF-Tu.GTP.ser1-tRNA + 4 EF-Tu.GTP.ser3-tRNA + 4 EF-Tu.GTP.serT-tRNA + 16 EF-Tu.GTP.serV-tRNA + 16 EF-Tu.GTP.thr1-tRNA + 8 EF-Tu.GTP.thr3-tRNA + 8 EF-Tu.GTP.thrU-tRNA + 4 EF-Tu.GTP.trpT-tRNA + 12 EF-Tu.GTP.tyr1-tRNA + 44 EF-Tu.GTP.val1-tRNA + 16 EF-Tu.GTP.val2-tRNA + 4 EF-Tu.GTP.val3-tRNA + 2880 mg2 + rib_ini_b3887_4 → rib_70_elo1_b3887_4_cplx | several | - | - | -
tl_elo_b3887_4_rib2 | 572 H2O + rib_70_elo1_b3887_4_cplx → 572 EF-G.GDP + 572 EF-Tu.GDP + 40 ala1_tRNA + 12 ala2_tRNA + 40 arg1_tRNA + 4 argX_tRNA + 20 asn1_tRNA + 36 asp1_tRNA + 8 cysT_tRNA + 4 fmet_tRNA + 24 gln1_tRNA + 16 gln2_tRNA + 44 glu1_tRNA + 36 gly1_tRNA + 12 glyT_tRNA + 4 glyU_tRNA + 1144 H+ + 16 ile1_tRNA + 12 leu1_tRNA + 12 leu2_tRNA + 16 leuU_tRNA + 12 leuZ_tRNA + 16 lys1_tRNA + 16 met1_tRNA + 2880 mg2 + 24 phe1_tRNA + 1144 Phosphate + 4 pro1_tRNA + 4 proL_tRNA + 4 proM_tRNA + rib_70_elo2_b3887_4_cplx + 8 ser1_tRNA + 4 ser3_tRNA + 4 serT_tRNA + 16 serV_tRNA + 16 thr1_tRNA + 8 thr3_tRNA + 8 thrU_tRNA + 4 trpT_tRNA + 12 tyr1_tRNA + 40 val1_tRNA + 16 val2_tRNA + 4 val3_tRNA | several | - | - | -
tl_elo_b3887_8_rib1 | 1152 EF-G.GTP + 80 EF-Tu.GTP.ala1-tRNA + 24 EF-Tu.GTP.ala2-tRNA + 80 EF-Tu.GTP.arg1-tRNA + 8 EF-Tu.GTP.argX-tRNA + 40 EF-Tu.GTP.asn1-tRNA + 72 EF-Tu.GTP.asp1-tRNA + 16 EF-Tu.GTP.cysT-tRNA + 48 EF-Tu.GTP.gln1-tRNA + 32 EF-Tu.GTP.gln2-tRNA + 88 EF-Tu.GTP.glu1-tRNA + 72 EF-Tu.GTP.gly1-tRNA + 24 EF-Tu.GTP.glyT-tRNA + 8 EF-Tu.GTP.glyU-tRNA + 32 EF-Tu.GTP.ile1-tRNA + 24 EF-Tu.GTP.leu1-tRNA + 24 EF-Tu.GTP.leu2-tRNA + 32 EF-Tu.GTP.leuU-tRNA + 24 EF-Tu.GTP.leuZ-tRNA + 32 EF-Tu.GTP.lys1-tRNA + 32 EF-Tu.GTP.met1-tRNA + 48 EF-Tu.GTP.phe1-tRNA + 8 EF-Tu.GTP.pro1-tRNA + 8 EF-Tu.GTP.proL-tRNA + 8 EF-Tu.GTP.proM-tRNA + 16 EF-Tu.GTP.ser1-tRNA + 8 EF-Tu.GTP.ser3-tRNA + 8 EF-Tu.GTP.serT-tRNA + 32 EF-Tu.GTP.serV-tRNA + 32 EF-Tu.GTP.thr1-tRNA + 16 EF-Tu.GTP.thr3-tRNA + 16 EF-Tu.GTP.thrU-tRNA + 8 EF-Tu.GTP.trpT-tRNA + 24 EF-Tu.GTP.tyr1-tRNA + 88 EF-Tu.GTP.val1-tRNA + 32 EF-Tu.GTP.val2-tRNA + 8 EF-Tu.GTP.val3-tRNA + 5760 mg2 + rib_ini_b3887_8 → rib_70_elo1_b3887_8_cplx | several | - | - | -
tl_elo_b3887_8_rib2 | 1144 H2O + rib_70_elo1_b3887_8_cplx → 1144 EF-G.GDP + 1144 EF-Tu.GDP + 80 ala1_tRNA + 24 ala2_tRNA + 80 arg1_tRNA + 8 argX_tRNA + 40 asn1_tRNA + 72 asp1_tRNA + 16 cysT_tRNA + 8 fmet_tRNA + 48 gln1_tRNA + 32 gln2_tRNA + 88 glu1_tRNA + 72 gly1_tRNA + 24 glyT_tRNA + 8 glyU_tRNA + 2288 H+ + 32 ile1_tRNA + 24 leu1_tRNA + 24 leu2_tRNA + 32 leuU_tRNA + 24 leuZ_tRNA + 32 lys1_tRNA + 32 met1_tRNA + 5760 mg2 + 48 phe1_tRNA + 2288 Phosphate + 8 pro1_tRNA + 8 proL_tRNA + 8 proM_tRNA + rib_70_elo2_b3887_8_cplx + 16 ser1_tRNA + 8 ser3_tRNA + 8 serT_tRNA + 32 serV_tRNA + 32 thr1_tRNA + 16 thr3_tRNA + 16 thrU_tRNA + 8 trpT_tRNA + 24 tyr1_tRNA + 80 val1_tRNA + 32 val2_tRNA + 8 val3_tRNA | several | - | - | -
tl_elo_b3888_19_rib1 | 6232 EF-G.GTP + 361 EF-Tu.GTP.ala1-tRNA + 152 EF-Tu.GTP.ala2-tRNA + 342 EF-Tu.GTP.arg1-tRNA + 19 EF-Tu.GTP.argU-tRNA + 57 EF-Tu.GTP.argX-tRNA + 133 EF-Tu.GTP.asn1-tRNA + 285 EF-Tu.GTP.asp1-tRNA + 38 EF-Tu.GTP.cysT-tRNA + 247 EF-Tu.GTP.gln1-tRNA + 95 EF-Tu.GTP.gln2-tRNA + 513 EF-Tu.GTP.glu1-tRNA + 342 EF-Tu.GTP.gly1-tRNA + 76 EF-Tu.GTP.glyT-tRNA + 114 EF-Tu.GTP.glyU-tRNA + 247 EF-Tu.GTP.hisR-tRNA + 323 EF-Tu.GTP.ile1-tRNA + 285 EF-Tu.GTP.leu1-tRNA + 57 EF-Tu.GTP.leu2-tRNA + 171 EF-Tu.GTP.leuU-tRNA + 76 EF-Tu.GTP.leuZ-tRNA + 228 EF-Tu.GTP.lys1-tRNA + 228 EF-Tu.GTP.met1-tRNA + 228 EF-Tu.GTP.phe1-tRNA + 114 EF-Tu.GTP.pro1-tRNA + 19 EF-Tu.GTP.pro2-tRNA + 76 EF-Tu.GTP.proL-tRNA + 114 EF-Tu.GTP.proM-tRNA + 19 EF-Tu.GTP.ser1-tRNA + 38 EF-Tu.GTP.ser3-tRNA + 38 EF-Tu.GTP.serT-tRNA + 152 EF-Tu.GTP.serV-tRNA + 152 EF-Tu.GTP.thr1-tRNA + 57 EF-Tu.GTP.thr2-tRNA + 152 EF-Tu.GTP.thr3-tRNA + 38 EF-Tu.GTP.thrU-tRNA + 114 EF-Tu.GTP.trpT-tRNA + 171 EF-Tu.GTP.tyr1-tRNA + 190 EF-Tu.GTP.val1-tRNA + 76 EF-Tu.GTP.val2-tRNA + 95 EF-Tu.GTP.val3-tRNA + 31160 mg2 + rib_ini_b3888_19 → rib_70_elo1_b3888_19_cplx | several | - | - | -
tl_elo_b3888_19_rib2 | 6213 H2O + rib_70_elo1_b3888_19_cplx → 6213 EF-G.GDP + 6213 EF-Tu.GDP + 361 ala1_tRNA + 152 ala2_tRNA + 342 arg1_tRNA + 19 argU_tRNA + 57 argX_tRNA + 133 asn1_tRNA + 285 asp1_tRNA + 38 cysT_tRNA + 19 fmet_tRNA + 247 gln1_tRNA + 95 gln2_tRNA + 494 glu1_tRNA + 342 gly1_tRNA + 76 glyT_tRNA + 114 glyU_tRNA + 12426 H+ + 247 hisR_tRNA + 323 ile1_tRNA + 285 leu1_tRNA + 57 leu2_tRNA + 171 leuU_tRNA + 76 leuZ_tRNA + 228 lys1_tRNA + 228 met1_tRNA + 31160 mg2 + 228 phe1_tRNA + 12426 Phosphate + 114 pro1_tRNA + 19 pro2_tRNA + 76 proL_tRNA + 114 proM_tRNA + rib_70_elo2_b3888_19_cplx + 19 ser1_tRNA + 38 ser3_tRNA + 38 serT_tRNA + 152 serV_tRNA + 152 thr1_tRNA + 57 thr2_tRNA + 152 thr3_tRNA + 38 thrU_tRNA + 114 trpT_tRNA + 171 tyr1_tRNA + 190 val1_tRNA + 76 val2_tRNA + 95 val3_tRNA | several | - | - | -
tl_elo_b3888_1_rib1 | 328 EF-G.GTP + 19 EF-Tu.GTP.ala1-tRNA + 8 EF-Tu.GTP.ala2-tRNA + 18 EF-Tu.GTP.arg1-tRNA + EF-Tu.GTP.argU-tRNA + 3 EF-Tu.GTP.argX-tRNA + 7 EF-Tu.GTP.asn1-tRNA + 15 EF-Tu.GTP.asp1-tRNA + 2 EF-Tu.GTP.cysT-tRNA + 13 EF-Tu.GTP.gln1-tRNA + 5 EF-Tu.GTP.gln2-tRNA + 27 EF-Tu.GTP.glu1-tRNA + 18 EF-Tu.GTP.gly1-tRNA + 4 EF-Tu.GTP.glyT-tRNA + 6 EF-Tu.GTP.glyU-tRNA + 13 EF-Tu.GTP.hisR-tRNA + 17 EF-Tu.GTP.ile1-tRNA + 15 EF-Tu.GTP.leu1-tRNA + 3 EF-Tu.GTP.leu2-tRNA + 9 EF-Tu.GTP.leuU-tRNA + 4 EF-Tu.GTP.leuZ-tRNA + 12 EF-Tu.GTP.lys1-tRNA + 12 EF-Tu.GTP.met1-tRNA + 12 EF-Tu.GTP.phe1-tRNA + 6 EF-Tu.GTP.pro1-tRNA + EF-Tu.GTP.pro2-tRNA + 4 EF-Tu.GTP.proL-tRNA + 6 EF-Tu.GTP.proM-tRNA + EF-Tu.GTP.ser1-tRNA + 2 EF-Tu.GTP.ser3-tRNA + 2 EF-Tu.GTP.serT-tRNA + 8 EF-Tu.GTP.serV-tRNA + 8 EF-Tu.GTP.thr1-tRNA + 3 EF-Tu.GTP.thr2-tRNA + 8 EF-Tu.GTP.thr3-tRNA + 2 EF-Tu.GTP.thrU-tRNA + 6 EF-Tu.GTP.trpT-tRNA + 9 EF-Tu.GTP.tyr1-tRNA + 10 EF-Tu.GTP.val1-tRNA + 4 EF-Tu.GTP.val2-tRNA + 5 EF-Tu.GTP.val3-tRNA + 1640 mg2 + rib_ini_b3888_1 → rib_70_elo1_b3888_1_cplx | several | - | - | -
tl_elo_b3888_1_rib2 | 327 H2O + rib_70_elo1_b3888_1_cplx → 327 EF-G.GDP + 327 EF-Tu.GDP + 19 ala1_tRNA + 8 ala2_tRNA + 18 arg1_tRNA + argU_tRNA + 3 argX_tRNA + 7 asn1_tRNA + 15 asp1_tRNA + 2 cysT_tRNA + fmet_tRNA + 13 gln1_tRNA + 5 gln2_tRNA + 26 glu1_tRNA + 18 gly1_tRNA + 4 glyT_tRNA + 6 glyU_tRNA + 654 H+ + 13 hisR_tRNA + 17 ile1_tRNA + 15 leu1_tRNA + 3 leu2_tRNA + 9 leuU_tRNA + 4 leuZ_tRNA + 12 lys1_tRNA + 12 met1_tRNA + 1640 mg2 + 12 phe1_tRNA + 654 Phosphate + 6 pro1_tRNA + pro2_tRNA + 4 proL_tRNA + 6 proM_tRNA + rib_70_elo2_b3888_1_cplx + ser1_tRNA + 2 ser3_tRNA + 2 serT_tRNA + 8 serV_tRNA + 8 thr1_tRNA + 3 thr2_tRNA + 8 thr3_tRNA + 2 thrU_tRNA + 6 trpT_tRNA + 9 tyr1_tRNA + 10 val1_tRNA + 4 val2_tRNA + 5 val3_tRNA | several | - | - | -
tl_elo_b3888_9_rib1 | 2952 EF-G.GTP + 171 EF-Tu.GTP.ala1-tRNA + 72 EF-Tu.GTP.ala2-tRNA + 162 EF-Tu.GTP.arg1-tRNA + 9 EF-Tu.GTP.argU-tRNA + 27 EF-Tu.GTP.argX-tRNA + 63 EF-Tu.GTP.asn1-tRNA + 135 EF-Tu.GTP.asp1-tRNA + 18 EF-Tu.GTP.cysT-tRNA + 117 EF-Tu.GTP.gln1-tRNA + 45 EF-Tu.GTP.gln2-tRNA + 243 EF-Tu.GTP.glu1-tRNA + 162 EF-Tu.GTP.gly1-tRNA + 36 EF-Tu.GTP.glyT-tRNA + 54 EF-Tu.GTP.glyU-tRNA + 117 EF-Tu.GTP.hisR-tRNA + 153 EF-Tu.GTP.ile1-tRNA + 135 EF-Tu.GTP.leu1-tRNA + 27 EF-Tu.GTP.leu2-tRNA + 81 EF-Tu.GTP.leuU-tRNA + 36 EF-Tu.GTP.leuZ-tRNA + 108 EF-Tu.GTP.lys1-tRNA + 108 EF-Tu.GTP.met1-tRNA + 108 EF-Tu.GTP.phe1-tRNA + 54 EF-Tu.GTP.pro1-tRNA + 9 EF-Tu.GTP.pro2-tRNA + 36 EF-Tu.GTP.proL-tRNA + 54 EF-Tu.GTP.proM-tRNA + 9 EF-Tu.GTP.ser1-tRNA + 18 EF-Tu.GTP.ser3-tRNA + 18 EF-Tu.GTP.serT-tRNA + 72 EF-Tu.GTP.serV-tRNA + 72 EF-Tu.GTP.thr1-tRNA + 27 EF-Tu.GTP.thr2-tRNA + 72 EF-Tu.GTP.thr3-tRNA + 18 EF-Tu.GTP.thrU-tRNA + 54 EF-Tu.GTP.trpT-tRNA + 81 EF-Tu.GTP.tyr1-tRNA + 90 EF-Tu.GTP.val1-tRNA + 36 EF-Tu.GTP.val2-tRNA + 45 EF-Tu.GTP.val3-tRNA + 14760 mg2 + rib_ini_b3888_9 → rib_70_elo1_b3888_9_cplx | several | - | - | -
tl_elo_b3888_9_rib2 | 2943 H2O + rib_70_elo1_b3888_9_cplx → 2943 EF-G.GDP + 2943 EF-Tu.GDP + 171 ala1_tRNA + 72 ala2_tRNA + 162 arg1_tRNA + 9 argU_tRNA + 27 argX_tRNA + 63 asn1_tRNA + 135 asp1_tRNA + 18 cysT_tRNA + 9 fmet_tRNA + 117 gln1_tRNA + 45 gln2_tRNA + 234 glu1_tRNA + 162 gly1_tRNA + 36 glyT_tRNA + 54 glyU_tRNA + 5886 H+ + 117 hisR_tRNA + 153 ile1_tRNA + 135 leu1_tRNA + 27 leu2_tRNA + 81 leuU_tRNA + 36 leuZ_tRNA + 108 lys1_tRNA + 108 met1_tRNA + 14760 mg2 + 108 phe1_tRNA + 5886 Phosphate + 54 pro1_tRNA + 9 pro2_tRNA + 36 proL_tRNA + 54 proM_tRNA + rib_70_elo2_b3888_9_cplx + 9 ser1_tRNA + 18 ser3_tRNA + 18 serT_tRNA + 72 serV_tRNA + 72 thr1_tRNA + 27 thr2_tRNA + 72 thr3_tRNA + 18 thrU_tRNA + 54 trpT_tRNA + 81 tyr1_tRNA + 90 val1_tRNA + 36 val2_tRNA + 45 val3_tRNA | several | - | - | -
tl_elo_b3916_18_rib1 | 5742 EF-G.GTP + 414 EF-Tu.GTP.ala1-tRNA + 72 EF-Tu.GTP.ala2-tRNA + 396 EF-Tu.GTP.arg1-tRNA + 144 EF-Tu.GTP.asn1-tRNA + 414 EF-Tu.GTP.asp1-tRNA + 108 EF-Tu.GTP.cysT-tRNA + 90 EF-Tu.GTP.gln1-tRNA + 378 EF-Tu.GTP.glu1-tRNA + 648 EF-Tu.GTP.gly1-tRNA + 18 EF-Tu.GTP.glyT-tRNA + 18 EF-Tu.GTP.glyU-tRNA + 126 EF-Tu.GTP.hisR-tRNA + 504 EF-Tu.GTP.ile1-tRNA + 378 EF-Tu.GTP.leu1-tRNA + 36 EF-Tu.GTP.leu2-tRNA + 18 EF-Tu.GTP.leuU-tRNA + 18 EF-Tu.GTP.leuW-tRNA + 252 EF-Tu.GTP.lys1-tRNA + 198 EF-Tu.GTP.met1-tRNA + 180 EF-Tu.GTP.phe1-tRNA + 108 EF-Tu.GTP.pro1-tRNA + 18 EF-Tu.GTP.pro2-tRNA + 18 EF-Tu.GTP.proM-tRNA + 54 EF-Tu.GTP.ser1-tRNA + 126 EF-Tu.GTP.ser2-tRNA + 72 EF-Tu.GTP.serV-tRNA + 108 EF-Tu.GTP.thr1-tRNA + 90 EF-Tu.GTP.thr2-tRNA + 36 EF-Tu.GTP.thr3-tRNA + 36 EF-Tu.GTP.thrU-tRNA + 18 EF-Tu.GTP.trpT-tRNA + 198 EF-Tu.GTP.tyr1-tRNA + 288 EF-Tu.GTP.val1-tRNA + 162 EF-Tu.GTP.val3-tRNA + 28710 mg2 + rib_ini_b3916_18 → rib_70_elo1_b3916_18_cplx | several | - | - | -
tl_elo_b3916_18_rib2 | 5724 H2O + rib_70_elo1_b3916_18_cplx → 5724 EF-G.GDP + 5724 EF-Tu.GDP + 414 ala1_tRNA + 72 ala2_tRNA + 396 arg1_tRNA + 144 asn1_tRNA + 414 asp1_tRNA + 108 cysT_tRNA + 18 fmet_tRNA + 90 gln1_tRNA + 378 glu1_tRNA + 648 gly1_tRNA + 18 glyT_tRNA + 18 glyU_tRNA + 11448 H+ + 126 hisR_tRNA + 504 ile1_tRNA + 378 leu1_tRNA + 36 leu2_tRNA + 18 leuU_tRNA + 18 leuW_tRNA + 252 lys1_tRNA + 198 met1_tRNA + 28710 mg2 + 180 phe1_tRNA + 11448 Phosphate + 108 pro1_tRNA + 18 pro2_tRNA + 18 proM_tRNA + rib_70_elo2_b3916_18_cplx + 54 ser1_tRNA + 126 ser2_tRNA + 72 serV_tRNA + 108 thr1_tRNA + 90 thr2_tRNA + 36 thr3_tRNA + 36 thrU_tRNA + 18 trpT_tRNA + 180 tyr1_tRNA + 288 val1_tRNA + 162 val3_tRNA | several | - | - | -
tl_elo_b3916_1_rib1 | 319 EF-G.GTP + 23 EF-Tu.GTP.ala1-tRNA + 4 EF-Tu.GTP.ala2-tRNA + 22 EF-Tu.GTP.arg1-tRNA + 8 EF-Tu.GTP.asn1-tRNA + 23 EF-Tu.GTP.asp1-tRNA + 6 EF-Tu.GTP.cysT-tRNA + 5 EF-Tu.GTP.gln1-tRNA + 21 EF-Tu.GTP.glu1-tRNA + 36 EF-Tu.GTP.gly1-tRNA + EF-Tu.GTP.glyT-tRNA + EF-Tu.GTP.glyU-tRNA + 7 EF-Tu.GTP.hisR-tRNA + 28 EF-Tu.GTP.ile1-tRNA + 21 EF-Tu.GTP.leu1-tRNA + 2 EF-Tu.GTP.leu2-tRNA + EF-Tu.GTP.leuU-tRNA + EF-Tu.GTP.leuW-tRNA + 14 EF-Tu.GTP.lys1-tRNA + 11 EF-Tu.GTP.met1-tRNA + 10 EF-Tu.GTP.phe1-tRNA + 6 EF-Tu.GTP.pro1-tRNA + EF-Tu.GTP.pro2-tRNA + EF-Tu.GTP.proM-tRNA + 3 EF-Tu.GTP.ser1-tRNA + 7 EF-Tu.GTP.ser2-tRNA + 4 EF-Tu.GTP.serV-tRNA + 6 EF-Tu.GTP.thr1-tRNA + 5 EF-Tu.GTP.thr2-tRNA + 2 EF-Tu.GTP.thr3-tRNA + 2 EF-Tu.GTP.thrU-tRNA + EF-Tu.GTP.trpT-tRNA + 11 EF-Tu.GTP.tyr1-tRNA + 16 EF-Tu.GTP.val1-tRNA + 9 EF-Tu.GTP.val3-tRNA + 1595 mg2 + rib_ini_b3916_1 → rib_70_elo1_b3916_1_cplx | several | - | - | -
tl_elo_b3916_1_rib2 | 318 H2O + rib_70_elo1_b3916_1_cplx → 318 EF-G.GDP + 318 EF-Tu.GDP + 23 ala1_tRNA + 4 ala2_tRNA + 22 arg1_tRNA + 8 asn1_tRNA + 23 asp1_tRNA + 6 cysT_tRNA + fmet_tRNA + 5 gln1_tRNA + 21 glu1_tRNA + 36 gly1_tRNA + glyT_tRNA + glyU_tRNA + 636 H+ + 7 hisR_tRNA + 28 ile1_tRNA + 21 leu1_tRNA + 2 leu2_tRNA + leuU_tRNA + leuW_tRNA + 14 lys1_tRNA + 11 met1_tRNA + 1595 mg2 + 10 phe1_tRNA + 636 Phosphate + 6 pro1_tRNA + pro2_tRNA + proM_tRNA + rib_70_elo2_b3916_1_cplx + 3 ser1_tRNA + 7 ser2_tRNA + 4 serV_tRNA + 6 thr1_tRNA + 5 thr2_tRNA + 2 thr3_tRNA + 2 thrU_tRNA + trpT_tRNA + 10 tyr1_tRNA + 16 val1_tRNA + 9 val3_tRNA | several | - | - | -
tl_elo_b3916_9_rib1 | 2871 EF-G.GTP + 207 EF-Tu.GTP.ala1-tRNA + 36 EF-Tu.GTP.ala2-tRNA + 198 EF-Tu.GTP.arg1-tRNA + 72 EF-Tu.GTP.asn1-tRNA + 207 EF-Tu.GTP.asp1-tRNA + 54 EF-Tu.GTP.cysT-tRNA + 45 EF-Tu.GTP.gln1-tRNA + 189 EF-Tu.GTP.glu1-tRNA + 324 EF-Tu.GTP.gly1-tRNA + 9 EF-Tu.GTP.glyT-tRNA + 9 EF-Tu.GTP.glyU-tRNA + 63 EF-Tu.GTP.hisR-tRNA + 252 EF-Tu.GTP.ile1-tRNA + 189 EF-Tu.GTP.leu1-tRNA + 18 EF-Tu.GTP.leu2-tRNA + 9 EF-Tu.GTP.leuU-tRNA + 9 EF-Tu.GTP.leuW-tRNA + 126 EF-Tu.GTP.lys1-tRNA + 99 EF-Tu.GTP.met1-tRNA + 90 EF-Tu.GTP.phe1-tRNA + 54 EF-Tu.GTP.pro1-tRNA + 9 EF-Tu.GTP.pro2-tRNA + 9 EF-Tu.GTP.proM-tRNA + 27 EF-Tu.GTP.ser1-tRNA + 63 EF-Tu.GTP.ser2-tRNA + 36 EF-Tu.GTP.serV-tRNA + 54 EF-Tu.GTP.thr1-tRNA + 45 EF-Tu.GTP.thr2-tRNA + 18 EF-Tu.GTP.thr3-tRNA + 18 EF-Tu.GTP.thrU-tRNA + 9 EF-Tu.GTP.trpT-tRNA + 99 EF-Tu.GTP.tyr1-tRNA + 144 EF-Tu.GTP.val1-tRNA + 81 EF-Tu.GTP.val3-tRNA + 14355 mg2 + rib_ini_b3916_9 → rib_70_elo1_b3916_9_cplx | several | - | - | -
tl_elo_b3916_9_rib2 | 2862 H2O + rib_70_elo1_b3916_9_cplx → 2862 EF-G.GDP + 2862 EF-Tu.GDP + 207 ala1_tRNA + 36 ala2_tRNA + 198 arg1_tRNA + 72 asn1_tRNA + 207 asp1_tRNA + 54 cysT_tRNA + 9 fmet_tRNA + 45 gln1_tRNA + 189 glu1_tRNA + 324 gly1_tRNA + 9 glyT_tRNA + 9 glyU_tRNA + 5724 H+ + 63 hisR_tRNA + 252 ile1_tRNA + 189 leu1_tRNA + 18 leu2_tRNA + 9 leuU_tRNA + 9 leuW_tRNA + 126 lys1_tRNA + 99 met1_tRNA + 14355 mg2 + 90 phe1_tRNA + 5724 Phosphate + 54 pro1_tRNA + 9 pro2_tRNA + 9 proM_tRNA + rib_70_elo2_b3916_9_cplx + 27 ser1_tRNA + 63 ser2_tRNA + 36 serV_tRNA + 54 thr1_tRNA + 45 thr2_tRNA + 18 thr3_tRNA + 18 thrU_tRNA + 9 trpT_tRNA + 90 tyr1_tRNA + 144 val1_tRNA + 81 val3_tRNA | several | - | - | -
tl_elo_b3919_15_rib1 | 3810 EF-G.GTP + 660 EF-Tu.GTP.ala1-tRNA + 15 EF-Tu.GTP.ala2-tRNA + 120 EF-Tu.GTP.arg1-tRNA + 135 EF-Tu.GTP.asn1-tRNA + 150 EF-Tu.GTP.asp1-tRNA + 45 EF-Tu.GTP.cysT-tRNA + 135 EF-Tu.GTP.gln1-tRNA + 30 EF-Tu.GTP.gln2-tRNA + 315 EF-Tu.GTP.glu1-tRNA + 330 EF-Tu.GTP.gly1-tRNA + 120 EF-Tu.GTP.hisR-tRNA + 285 EF-Tu.GTP.ile1-tRNA + 240 EF-Tu.GTP.leu1-tRNA + 15 EF-Tu.GTP.leuZ-tRNA + 240 EF-Tu.GTP.lys1-tRNA + 90 EF-Tu.GTP.met1-tRNA + 90 EF-Tu.GTP.phe1-tRNA + 60 EF-Tu.GTP.pro1-tRNA + 30 EF-Tu.GTP.pro2-tRNA + 15 EF-Tu.GTP.proM-tRNA + 15 EF-Tu.GTP.ser1-tRNA + 120 EF-Tu.GTP.ser2-tRNA + 30 EF-Tu.GTP.serV-tRNA + 45 EF-Tu.GTP.thr1-tRNA + 90 EF-Tu.GTP.thr2-tRNA + 30 EF-Tu.GTP.trpT-tRNA + 75 EF-Tu.GTP.tyr1-tRNA + 120 EF-Tu.GTP.val1-tRNA + 165 EF-Tu.GTP.val3-tRNA + 19050 mg2 + rib_ini_b3919_15 → rib_70_elo1_b3919_15_cplx | several | - | - | -
tl_elo_b3919_15_rib2 | 3795 H2O + rib_70_elo1_b3919_15_cplx → 3795 EF-G.GDP + 3795 EF-Tu.GDP + 645 ala1_tRNA + 15 ala2_tRNA + 120 arg1_tRNA + 135 asn1_tRNA + 150 asp1_tRNA + 45 cysT_tRNA + 15 fmet_tRNA + 135 gln1_tRNA + 30 gln2_tRNA + 315 glu1_tRNA + 330 gly1_tRNA + 7590 H+ + 120 hisR_tRNA + 285 ile1_tRNA + 240 leu1_tRNA + 15 leuZ_tRNA + 240 lys1_tRNA + 90 met1_tRNA + 19050 mg2 + 90 phe1_tRNA + 7590 Phosphate + 60 pro1_tRNA + 30 pro2_tRNA + 15 proM_tRNA + rib_70_elo2_b3919_15_cplx + 15 ser1_tRNA + 120 ser2_tRNA + 30 serV_tRNA + 45 thr1_tRNA + 90 thr2_tRNA + 30 trpT_tRNA + 75 tyr1_tRNA + 120 val1_tRNA + 165 val3_tRNA | several | - | - | -